One subsystem of 521097.5 (emmamglass/PATHGENN), a genome-scale metabolic model of Capnocytophaga ochracea DSM 7271: 4 reactions and 4 genes.
The model file names no subsystems; reactions are grouped by the subsystem or pathway that their identifiers have in BiGG, VMH, KEGG or MetaCyc, so a group may be only a fragment of its pathway.
The model names genes by KEGG entries, such as rbar:AWN76_001735. These are probably homologs, not this organism's own genes.

- 2-Chloro-5-methyl-cis-dienelactone + H2O <-> 2-Chloro-5-methylmaleylacetate + H+ in the cytosol. Dienelactone Hydrolase (EC 3.1.1.45), encoded by rbar:AWN76_001735 or lgl:AO203_08880 or thc:TCCBUS3UF1_17280.
- 3-Chloro-2-methylmaleylacetate + H+ -> 3-Chloro-2-methyldienelactone + H2O in the cytosol. Dienelactone Hydrolase (EC 3.1.1.45), encoded by rbar:AWN76_001735 or lgl:AO203_08880 or thc:TCCBUS3UF1_17280.
- Toluol + NADPH + O2 + H+ -> o-Cresol + H2O + NADP in the cytosol. Toluene,NADPH:oxogen oxidoreductase (2-hydroxylating) (EC 1.14.13.7), encoded by afc:AFAEC_1853.
- NADPH + O2 + H+ + o-Cresol -> 3-Methylcatechol + H2O + NADP in the cytosol. o-Cresol,NADPH:oxogen oxidoreductase (2-hydroxylating) (EC 1.14.13.7), encoded by afc:AFAEC_1853.

Subsystem: Toluene degradation